pentose phosphate pathway (partial) in an organism or community that the file does not name
Subsystem of Pelethenecus_faecipullorum_corn_gapFilled_adapted (ParkinsonLab/Chicken_microbiome), a genome-scale metabolic model of an organism or community that the file does not name. It holds 11 reactions and 1 gene.

1. D-Ribulose-5-phosphate 3-epimerase, EC 5.1.3.1
   D-Ribulose5-phosphate <=> D-Xylulose5-phosphate  (cytosol)

2. D-Fructose 6-phosphate:D-glyceraldehyde-3-phosphate glycolaldehyde transferase, EC 2.2.1.1
   D-fructose-6-phosphate + Glyceraldehyde3-phosphate <=> D-Xylulose5-phosphate + D-Erythrose4-phosphate  (cytosol)
   Genes: k141_50_5795_3837

3. Sedoheptulose-7-phosphate:D-glyceraldehyde-3-phosphate glycolaldehyde transferase, EC 2.2.1.1
   Glyceraldehyde3-phosphate + Sedoheptulose7-phosphate <=> ribose-5-phosphate + D-Xylulose5-phosphate  (cytosol)
   Genes: k141_50_5795_3837

4. sedoheptulose-7-phosphate:D-glyceraldehyde-3-phosphate glycolaldehydetransferase, EC 2.2.1.1
   ribose-5-phosphate + Aminofructose 6-phosphate <=> Sedoheptulose7-phosphate + Iminoerythrose 4-phosphate  (cytosol)
   Genes: k141_50_5795_3837

5. D-Sedoheptulose-7-phosphate:thiamin diphosphate glycolaldehydetransferase, EC 2.2.1.1
   Sedoheptulose7-phosphate + TPP <=> ribose-5-phosphate + 2-(1,2-Dihydroxyethyl)-TPP  (cytosol)
   Genes: k141_50_5795_3837

6. D-xylulose-5-phosphate:thiamin diphosphate glycolaldehydetransferase, EC 2.2.1.1
   D-Xylulose5-phosphate + TPP <=> Glyceraldehyde3-phosphate + 2-(1,2-Dihydroxyethyl)-TPP  (cytosol)
   Genes: k141_50_5795_3837

7. Sedoheptulose-7-phosphate:D-glyceraldehyde-3-phosphate glycolaldehyde transferase, EC 2.2.1.1
   Glyceraldehyde3-phosphate + Sedoheptulose7-phosphate <=> D-Xylulose5-phosphate + alpha-D-Ribose 5-phosphate  (cytosol)
   Genes: k141_50_5795_3837

8. beta-D-Fructose 6-phosphate:D-glyceraldehyde-3-phosphate glycolaldehyde transferase, EC 2.2.1.1
   Glyceraldehyde3-phosphate + 6-O-phosphonato-beta-D-fructofuranose <=> D-Xylulose5-phosphate + D-Erythrose4-phosphate  (cytosol)
   Genes: k141_50_5795_3837

9. sedoheptulose-7-phosphate:D-glyceraldehyde-3-phosphate glycolaldehydetransferase, EC 2.2.1.1
   Aminofructose 6-phosphate + alpha-D-Ribose 5-phosphate <=> Sedoheptulose7-phosphate + Iminoerythrose 4-phosphate  (cytosol)
   Genes: k141_50_5795_3837

10. D-Sedoheptulose-7-phosphate:thiamin diphosphate glycolaldehydetransferase, EC 2.2.1.1
   Sedoheptulose7-phosphate + TPP <=> 2-(1,2-Dihydroxyethyl)-TPP + alpha-D-Ribose 5-phosphate  (cytosol)
   Genes: k141_50_5795_3837

11. Ribulose Phosphate 3 Epimerase, EC 5.1.3.1
   L-ribulose-5-phosphate <=> L-Xylulose 5-phosphate  (cytosol)